rk_E_siliculosus (natJimenez/eukaryo_methods): Methane metabolism
Organism: an organism or community that the file does not name
8 reactions and 20 genes.
The model file names no subsystems; reactions are grouped by the subsystem or pathway that their identifiers have in BiGG, VMH, KEGG or MetaCyc, so a group may be only a fragment of its pathway.

1. D-Xylulose-5-phosphate:formaldehyde glycolaldehydetransferase, EC 2.2.1.3
   Formaldehyde + D-Xylulose 5-phosphate <=> D-Glyceraldehyde 3-phosphate + Glycerone  (system)
   Genes: CBN79333.1 or CBJ48487.1
   Rhea 24267; KEGG R01440
   Note: Included by getKEGGModelForOrganism (using HMMs)

2. D-fructose-1,6-bisphosphate D-glyceraldehyde-3-phosphate-lyase (glycerone-phosphate-forming), EC 4.1.2.13
   D-Fructose 1,6-bisphosphate <=> Glycerone phosphate + D-Glyceraldehyde 3-phosphate  (system)
   Genes: CBJ30268.1 or CBJ33066.1 or CBJ48329.1 or CBJ29230.1 or CBJ27632.1
   Rhea 14732; KEGG R01068
   Note: Included by getKEGGModelForOrganism (using HMMs)

3. 5,10-methylenetetrahydromethanopterin:glycine hydroxymethyltransferase, EC 2.1.2.1
   L-Serine + 5,6,7,8-Tetrahydromethanopterin <=> H2O + Glycine + 5,10-Methylenetetrahydromethanopterin  (system)
   Genes: CBN75444.1 or CBN75596.1 or CBN76138.1
   KEGG R09099
   Note: Included by getKEGGModelForOrganism (using HMMs)

4. S-Formylglutathione hydrolase, EC 3.1.2.12
   H2O + S-Formylglutathione <=> Glutathione + Formate  (system)
   Genes: CBJ28708.1
   Rhea 14964; KEGG R00527
   Note: Included by getKEGGModelForOrganism (using HMMs)

5. S-(hydroxymethyl)glutathione formaldehyde-lyase (glutathione-forming);, EC 4.4.1.22
   Glutathione + Formaldehyde <=> S-(Hydroxymethyl)glutathione  (system)
   Rhea 22491; KEGG R06982
   Note: Included by getKEGGModelForOrganism (using HMMs). Spontaneous reaction

6. S-(hydroxymethyl)glutathione dehydrogenase, EC 1.1.1.284
   NAD+ + S-(Hydroxymethyl)glutathione <=> NADH + H+ + S-Formylglutathione  (system)
   Genes: CBJ48774.1
   Rhea 19988; KEGG R06983
   Note: Included by getKEGGModelForOrganism (using HMMs)

7. ATP:D-fructose-6-phosphate 1-phosphotransferase, EC 2.7.1.11
   ATP + D-Fructose 6-phosphate <=> ADP + D-Fructose 1,6-bisphosphate  (system)
   Genes: CBJ30811.1 or CBJ33175.1 or CBJ31829.1
   Rhea 16112; KEGG R00756
   Note: Included by getKEGGModelForOrganism (using HMMs)

8. D-Fructose-1,6-bisphosphate 1-phosphohydrolase, EC 3.1.3.11
   H2O + D-Fructose 1,6-bisphosphate <=> Orthophosphate + D-Fructose 6-phosphate  (system)
   Genes: CBN74703.1 or CBN76290.1 or CBN75354.1 or CBJ29285.1 or CBN77737.1
   Rhea 11067; KEGG R00762
   Note: Included by getKEGGModelForOrganism (using HMMs)